Citric acid cycle in Escherichia coli P0304777 8
Subsystem of AGORA2 Escherichia coli P0304777 8, a genome-scale metabolic model of Escherichia coli P0304777 8, version 2.01. It holds 25 reactions and 34 genes.

1. aconitase (half-reaction A, Citrate hydro-lyase), EC 4.2.1.3
   Citrate <-> cis-Aconitate + H2O  (cytosol)
   Genes: ECP03047778_RS00585 or (ECP03047778_RS06845 and ECP03047778_RS06845)
   MetaNetX MNXR443

2. aconitase (half-reaction B, Isocitrate hydro-lyase), EC 4.2.1.3
   cis-Aconitate + H2O <-> Isocitrate  (cytosol)
   Genes: ECP03047778_RS00585 or (ECP03047778_RS06845 and ECP03047778_RS06845)
   MetaNetX MNXR30609

3. isocitrate dehydrogenase NAD irreversible
   Isocitrate + NAD+ -> 2-Oxoglutarate + CO2 + NADH  (cytosol)

4. 2-oxoglutarate dehydrogenase, EC 1.2.4.2
   2-Oxoglutarate + H+ + Thiamine diphosphate -> 3-Carboxy-1-hydroxypropyl-ThPP + CO2  (cytosol)
   Genes: 1116169.3.111_13.peg or 1116169.3.670_11.peg or 1116169.3.671_12.peg
   MetaNetX MNXR70375

5. 3-Carboxy-1-hydroxypropyl-ThPP:lipoamide, EC 1.2.4.2
   3-Carboxy-1-hydroxypropyl-ThPP + lipoamide <-> S-Succinyldihydrolipoamide + Thiamine diphosphate  (cytosol)
   Genes: 1116169.3.111_13.peg or 1116169.3.670_11.peg or 1116169.3.671_12.peg
   MetaNetX MNXR79613

6. Isocitrate Dehydrogenase (NADP), EC 1.1.1.42
   Isocitrate + NADP+ -> 2-Oxoglutarate + CO2 + NADPH  (cytosol)
   Genes: 1116169.3.1140_7.peg

7. Isocitrate lyase, EC 4.1.3.1
   Isocitrate -> glyoxylate + Succinate  (cytosol)
   Genes: 1116169.3.4099_41.peg
   MetaNetX MNXR31733

8. succinate dehydrogenase
   FAD + Succinate -> FADH2 + Fumarate  (cytosol)

9. fumarate reductase, EC 1.3.99.1
   Fumarate + Menaquinol 8 -> Menaquinone 8 + Succinate  (cytosol)
   Genes: 1116169.3.4256_26.peg or 1116169.3.4257_24.peg
   MetaNetX MNXR26704

10. Malate dehydrogenase (menaquinone 8 as acceptor), EC 1.1.5.4
   L-malate + Menaquinone 8 -> Menaquinol 8 + Oxaloacetate  (cytosol)
   Genes: 1116169.3.2239_40.peg
   MetaNetX MNXR26688

11. Malate Dehydrogenase, EC 1.1.1.299, 1.1.1.37
   L-malate + NAD+ <-> H+ + NADH + Oxaloacetate  (cytosol)
   Genes: 1116169.3.3300_38.peg or 1116169.3.788_38.peg
   Rhea 21435; KEGG R00342; MetaNetX MNXR101439

12. Oxaloacetate synthase, reversible, EC 2.3.3.1, 2.3.3.3, 4.1.3.7
   Citrate + CoA + H+ <-> Acetyl-CoA + H2O + Oxaloacetate  (cytosol)
   Genes: 1116169.3.664.peg
   MetaNetX MNXR1298

13. phosphoenolpyruvate carboxykinase, EC 4.1.1.49
   ATP + Oxaloacetate -> ADP + CO2 + Phosphoenolpyruvate  (cytosol)

14. succinate dehydrogenase (irreversible) (menaquinone8)
   Menaquinone 8 + Succinate -> Fumarate + Menaquinol 8  (cytosol)
   Genes: 1116169.3.4306_27.peg or 1116169.3.665_29.peg or 1116169.3.666_33.peg

15. fumarate reductase, EC 1.3.99.1
   2-Demethylmenaquinol 8 + Fumarate -> 2-Demethylmenaquinone 8 + Succinate  (cytosol)
   Genes: 1116169.3.4256_26.peg or 1116169.3.4257_24.peg
   MetaNetX MNXR69006

16. succinate dehydrogenase (irreversible), EC 1.3.5.2
   Ubiquinone-8 + Succinate -> Fumarate + Ubiquinol-8  (cytosol)
   Genes: 1116169.3.4306_27.peg or 1116169.3.665_29.peg or 1116169.3.666_33.peg
   MetaNetX MNXR69008

17. fumarate reductase, EC 1.3.99.1
   Fumarate + Ubiquinol-8 -> Ubiquinone-8 + Succinate  (cytosol)

18. succinyl-CoA synthetase (ADP-forming), EC 6.2.1.5
   ATP + CoA + Succinate <-> ADP + phosphate + Succinyl-CoA  (cytosol)
   Genes: 1116169.3.672_21.peg or 1116169.3.673_20.peg
   MetaNetX MNXR4958

19. succinyl-CoA:enzyme N6-(dihydrolipoyl)lysine S-succinyltransferase, irreversible
   dihydrolipoamide + Succinyl-CoA -> S-Succinyldihydrolipoamide + CoA  (cytosol)
   Genes: 1116169.3.111_13.peg or 1116169.3.670_11.peg or 1116169.3.671_12.peg

20. Fumarase, EC 4.2.1.2
   Fumarate + H2O <-> L-malate  (cytosol)
   Genes: 1116169.3.1624_36.peg or 1116169.3.1625_34.peg or 1116169.3.4223_34.peg or 1116169.3.4241_36.peg
   Rhea 12463; KEGG R01082; MetaNetX MNXR99705

21. (S)-Malate:FAD oxidoreductase, irreversible
   FAD + L-malate -> FADH2 + Oxaloacetate  (cytosol)
   Genes: ECP03047778_RS11550

22. Malate dehydrogenase (ubiquinone 8 as acceptor), EC 1.1.5.4
   L-malate + Ubiquinone-8 -> Oxaloacetate + Ubiquinol-8  (cytosol)
   Genes: 1116169.3.2239_40.peg
   MetaNetX MNXR69427

23. malic enzyme (NAD), EC 1.1.1.38
   L-malate + NAD+ -> CO2 + NADH + Pyruvate  (cytosol)
   Genes: ECP03047778_RS18360
   MetaNetX MNXR3470

24. Citrate Lyase, EC 4.1.3.6
   Citrate -> Acetate + Oxaloacetate  (cytosol)
   Genes: ECP03047778_RS02825 or ECP03047778_RS02820 or ECP03047778_RS02830
   Rhea 10763; KEGG R00362; MetaNetX MNXR96731

25. succinate dehyrdogenase, EC 1.3.99.1
   FADH2 + Ubiquinone-8 <-> FAD + Ubiquinol-8  (cytosol)
   Genes: ((ECP03047778_RS22215 or ECP03047778_RS21955 or ECP03047778_RS03355) and (ECP03047778_RS21950 or ECP03047778_RS03360)) or ECP03047778_RS03345 or ECP03047778_RS03350
   MetaNetX MNXR84240

Genes: 1116169.3.111_13.peg, 1116169.3.670_11.peg, 1116169.3.671_12.peg, ECP03047778_RS00585, ECP03047778_RS06845, ECP03047778_RS02825, ECP03047778_RS02820, ECP03047778_RS02830, 1116169.3.4256_26.peg, 1116169.3.4257_24.peg, 1116169.3.1624_36.peg, 1116169.3.1625_34.peg, 1116169.3.4223_34.peg, 1116169.3.4241_36.peg, 1116169.3.1140_7.peg, 1116169.3.4099_41.peg, ECP03047778_RS11550, 1116169.3.3300_38.peg, 1116169.3.788_38.peg, 1116169.3.2239_40.peg, ECP03047778_RS18360, 1116169.3.664.peg, ECP03047778_RS22215, ECP03047778_RS21955, ECP03047778_RS03355, ECP03047778_RS21950, ECP03047778_RS03360, ECP03047778_RS03345, ECP03047778_RS03350, 1116169.3.4306_27.peg, 1116169.3.665_29.peg, 1116169.3.666_33.peg, 1116169.3.672_21.peg, 1116169.3.673_20.peg